A KEGG organism pathway
Organism: Corynebacterium sp. Z-1 (Prokaryotes > Bacteria > Actinomycetota > Corynebacterium)
Derived from the reference map by orthology, which does not show that the pathway is active here.
Only part of this genome's gene assignments is listed here.

Interactions and regulation (reference wiring, genes placed by orthology):
Key: -> activation, -| inhibition, => induced expression, =| repressed expression, --- binding, -+- dissociation, ..> indirect effect, -/- lost interaction, ... state change.
ptsP -> RIU96_09240 [ptsH] (phosphorylation)
RIU96_09240 [ptsH] -> RIU96_00395 [bglF] (phosphorylation)
RIU96_00395 [bglF] is linked to Arbutin 6-phosphate/Salicin 6-phosphate (relation type not given)
RIU96_09240 [ptsH] -> RIU96_09235 [fruA] (phosphorylation)
RIU96_09230 [fruK] is linked to beta-D-Fructose 1,6-bisphosphate (relation type not given)
Arbutin/Salicin is linked to RIU96_00395 [bglF] (relation type not given)

Genes:
RIU96_09230: 1-phosphofructokinase family hexose kinase [K00882; EC 2.7.1.56]
RIU96_00395: glucose PTS transporter subunit IIA [K02757; EC 2.7.1.-]
RIU96_09235: fructose-specific PTS transporter subunit EIIC [K02770; EC 2.7.1.202]
RIU96_09240: HPr family phosphocarrier protein [K02784]
ptsP (RIU96_00385): (GenBank) phosphoenolpyruvate--protein phosphotransferase [K08483; EC 2.7.3.9]

Name of this pathway: Phosphotransferase system (PTS) - Corynebacterium sp. Z-1
KEGG pathway core02060
Class: Environmental Information Processing > Membrane transport

The phosphoenolpyruvate (PEP)-dependent phosphotransferase system (PTS) is a major mechanism used by bacteria for uptake of carbohydrates, particularly hexoses, hexitols, and disaccharides, where the source of energy is from PEP. The PTS consists of two general components, enzyme I (EI) and histidine phosphocarrier protein (HPr), and of membrane-bound sugar specific permeases (enzymes II). Each enzyme II (EII) complex consists of one or two hydrophobic integral membrane domains (domains C and D) and two hydrophilic domains (domains A and B). EII complexes may exist as distinct proteins or as a single multidomain protein. The PTS catalyzes the uptake of carbohydrates and their conversion into their respective phosphoesters during transport. There are four successive phosphoryl transfers in the PTS. Initial autophosphorylation of EI, using PEP as a substrate, is followed by transfer of the phosphoryl group from EI to HPr. EIIA catalyzes the self-phosphoryl transfer from HPr after which the phosphoryl group is transferred to histidine or cysteine residues of EIIB. The sugar is transported through the membrane-bound EIIC and is phosphorylated by the appropriate sugar-specific EIIB.
